Glutamate metabolism in Lactobacillus plantarum 16
Subsystem of AGORA2 Lactobacillus plantarum 16, a genome-scale metabolic model of Lactobacillus plantarum 16, version 2.01. It holds 6 reactions and 7 genes.
Reactions are grouped by the subsystem they have in other AGORA2 strains.

1. glutamate racemase (GLUR), EC 5.1.1.3
   D-Glutamate ⇌ L-glutamate  (cytoplasm)
   Genes: 1327988.3.1842.peg

2. L-Alanine Transaminase (ALATA_L), EC 2.6.1.2
   2-Oxoglutarate + L-alanine ⇌ L-glutamate + Pyruvate  (cytoplasm)

3. ATP:L-glutamate 1-phosphotransferase (G1PT)
   ATP + L-glutamate + proton ⇌ ADP + L-Glutamyl 1-phosphate  (cytoplasm)
   Genes: C7M33_RS09490 or LP16_RS03100

4. Glutamine Synthetase (GLNS), EC 6.3.1.2
   ATP + L-glutamate + Ammonium → ADP + L-glutamine + proton + hydrogenphosphate  (cytoplasm)
   Genes: 1327988.3.1243_18.peg

5. Glutamate Decarboxylase (GLUDC), EC 4.1.1.15
   L-glutamate + proton → 4-Aminobutanoate + Carbon dioxide  (cytoplasm)
   Genes: LP16_RS13395 or WP_041161870.1

6. glutamate dehydrogenase (NADP) (GLUDy), EC 1.4.1.4
   L-glutamate + Water + Nicotinamide adenine dinucleotide phosphate ⇌ 2-Oxoglutarate + proton + Nicotinamide adenine dinucleotide phosphate - reduced + Ammonium  (cytoplasm)
   Genes: 1327988.3.972_8.peg